Pathway: Fatty acid metabolism - Dolosigranulum pigrum
KEGG pathway dpm01212
Organism: Dolosigranulum pigrum (Prokaryotes > Bacteria > Bacilli > Dolosigranulum)
Derived from the reference map by orthology, which does not show that the pathway is active here.
Class: Pathway map

Fatty acid biosynthesis, elongation (module M00083, complete in this genome):
(1) Acetyl-[acyl-carrier protein] + Malonyl-[acyl-carrier protein] => Acetoacetyl-[acp]. Acetyl-[acyl-carrier protein] + Malonyl-[acyl-carrier protein] <=> Acetoacetyl-[acp] + CO2 + Acyl-carrier protein (R04355, EC 2.3.1.179). Catalysed by 3-oxoacyl-[acyl-carrier-protein] synthase II: fabF (FNV33_01140).
(2) Acetoacetyl-[acp] => (3R)-3-Hydroxybutanoyl-[acyl-carrier protein]. (3R)-3-Hydroxybutanoyl-[acyl-carrier protein] + NADP+ <=> Acetoacetyl-[acp] + NADPH + H+ (R04533, EC 1.1.1.100). Catalysed by 3-oxoacyl-[acyl-carrier protein] reductase: FNV33_00480, FNV33_00800, fabG (FNV33_01135).
(3) (3R)-3-Hydroxybutanoyl-[acyl-carrier protein] => But-2-enoyl-[acyl-carrier protein]. (3R)-3-Hydroxybutanoyl-[acyl-carrier protein] <=> But-2-enoyl-[acyl-carrier protein] + H2O (R04428, EC 4.2.1.59). Catalysed by 3-hydroxyacyl-[acyl-carrier-protein] dehydratase: fabZ (FNV33_01150).
(4) But-2-enoyl-[acyl-carrier protein] => Butyryl-[acp]. Butyryl-[acp] + NAD+ <=> But-2-enoyl-[acyl-carrier protein] + NADH + H+ (R04429, EC 1.3.1.9). Catalysed by enoyl-[acyl-carrier protein] reductase II: fabK (FNV33_01125), FNV33_01445.
(5) Butyryl-[acp] + Malonyl-[acyl-carrier protein] => 3-Oxohexanoyl-[acp]. Butyryl-[acp] + Malonyl-[acyl-carrier protein] <=> 3-Oxohexanoyl-[acp] + CO2 + Acyl-carrier protein (R04952, EC 2.3.1.179). Catalysed by 3-oxoacyl-[acyl-carrier-protein] synthase II: fabF.
(6) 3-Oxohexanoyl-[acp] => (3R)-3-Hydroxyhexanoyl-[acyl-carrier protein]. (3R)-3-Hydroxyhexanoyl-[acyl-carrier protein] + NADP+ <=> 3-Oxohexanoyl-[acp] + NADPH + H+ (R04953, EC 1.1.1.100). Catalysed by 3-oxoacyl-[acyl-carrier protein] reductase: FNV33_00480, FNV33_00800, fabG.
(7) (3R)-3-Hydroxyhexanoyl-[acyl-carrier protein] => trans-Hex-2-enoyl-[acp]. (3R)-3-Hydroxyhexanoyl-[acyl-carrier protein] <=> trans-Hex-2-enoyl-[acp] + H2O (R04954, EC 4.2.1.59). Catalysed by 3-hydroxyacyl-[acyl-carrier-protein] dehydratase: fabZ.
(8) trans-Hex-2-enoyl-[acp] => Hexanoyl-[acp]. Hexanoyl-[acp] + NAD+ <=> trans-Hex-2-enoyl-[acp] + NADH + H+ (R04955, EC 1.3.1.9). Catalysed by enoyl-[acyl-carrier protein] reductase II: fabK, FNV33_01445.
(9) Hexanoyl-[acp] + Malonyl-[acyl-carrier protein] => 3-Oxooctanoyl-[acp]. Hexanoyl-[acp] + Malonyl-[acyl-carrier protein] <=> 3-Oxooctanoyl-[acp] + CO2 + Acyl-carrier protein (R04957, EC 2.3.1.179). Catalysed by 3-oxoacyl-[acyl-carrier-protein] synthase II: fabF.
(10) 3-Oxooctanoyl-[acp] => (3R)-3-Hydroxyoctanoyl-[acyl-carrier protein]. (3R)-3-Hydroxyoctanoyl-[acyl-carrier protein] + NADP+ <=> 3-Oxooctanoyl-[acp] + NADPH + H+ (R04536, EC 1.1.1.100). Catalysed by 3-oxoacyl-[acyl-carrier protein] reductase: FNV33_00480, FNV33_00800, fabG.
(11) (3R)-3-Hydroxyoctanoyl-[acyl-carrier protein] => trans-Oct-2-enoyl-[acp]. (3R)-3-Hydroxyoctanoyl-[acyl-carrier protein] <=> trans-Oct-2-enoyl-[acp] + H2O (R04537, EC 4.2.1.59). Catalysed by 3-hydroxyacyl-[acyl-carrier-protein] dehydratase: fabZ.
(12) trans-Oct-2-enoyl-[acp] => Octanoyl-[acp]. Octanoyl-[acp] + NAD+ <=> trans-Oct-2-enoyl-[acp] + NADH + H+ (R04958, EC 1.3.1.9). Catalysed by enoyl-[acyl-carrier protein] reductase II: fabK, FNV33_01445.
(13) Octanoyl-[acp] + Malonyl-[acyl-carrier protein] => 3-Oxodecanoyl-[acp]. Octanoyl-[acp] + Malonyl-[acyl-carrier protein] <=> 3-Oxodecanoyl-[acp] + CO2 + Acyl-carrier protein (R04960, EC 2.3.1.179). Catalysed by 3-oxoacyl-[acyl-carrier-protein] synthase II: fabF.
(14) 3-Oxodecanoyl-[acp] => (3R)-3-Hydroxydecanoyl-[acyl-carrier protein]. (3R)-3-Hydroxydecanoyl-[acyl-carrier protein] + NADP+ <=> 3-Oxodecanoyl-[acp] + NADPH (R04534, EC 1.1.1.100). Catalysed by 3-oxoacyl-[acyl-carrier protein] reductase: FNV33_00480, FNV33_00800, fabG.
(15) (3R)-3-Hydroxydecanoyl-[acyl-carrier protein] => trans-Dec-2-enoyl-[acp]. (3R)-3-Hydroxydecanoyl-[acyl-carrier protein] <=> trans-Dec-2-enoyl-[acp] + H2O (R04535, EC 4.2.1.59). Catalysed by 3-hydroxyacyl-[acyl-carrier-protein] dehydratase: fabZ.
(16) trans-Dec-2-enoyl-[acp] => Decanoyl-[acp]. Decanoyl-[acp] + NAD+ <=> trans-Dec-2-enoyl-[acp] + NADH + H+ (R04961, EC 1.3.1.9). Catalysed by enoyl-[acyl-carrier protein] reductase II: fabK, FNV33_01445.
(17) Decanoyl-[acp] + Malonyl-[acyl-carrier protein] => 3-Oxododecanoyl-[acp]. Decanoyl-[acp] + Malonyl-[acyl-carrier protein] <=> 3-Oxododecanoyl-[acp] + CO2 + Acyl-carrier protein (R04963, EC 2.3.1.179). Catalysed by 3-oxoacyl-[acyl-carrier-protein] synthase II: fabF.
(18) 3-Oxododecanoyl-[acp] => (3R)-3-Hydroxydodecanoyl-[acyl-carrier protein]. (3R)-3-Hydroxydodecanoyl-[acyl-carrier protein] + NADP+ <=> 3-Oxododecanoyl-[acp] + NADPH + H+ (R04964, EC 1.1.1.100). Catalysed by 3-oxoacyl-[acyl-carrier protein] reductase: FNV33_00480, FNV33_00800, fabG.
(19) (3R)-3-Hydroxydodecanoyl-[acyl-carrier protein] => trans-Dodec-2-enoyl-[acp]. (3R)-3-Hydroxydodecanoyl-[acyl-carrier protein] <=> trans-Dodec-2-enoyl-[acp] + H2O (R04965, EC 4.2.1.59). Catalysed by 3-hydroxyacyl-[acyl-carrier-protein] dehydratase: fabZ.
(20) trans-Dodec-2-enoyl-[acp] => Dodecanoyl-[acyl-carrier protein]. Dodecanoyl-[acyl-carrier protein] + NAD+ <=> trans-Dodec-2-enoyl-[acp] + NADH + H+ (R04724, EC 1.3.1.9). Catalysed by enoyl-[acyl-carrier protein] reductase II: fabK, FNV33_01445.
(21) Dodecanoyl-[acyl-carrier protein] + Malonyl-[acyl-carrier protein] => 3-Oxotetradecanoyl-[acp]. Dodecanoyl-[acyl-carrier protein] + Malonyl-[acyl-carrier protein] <=> 3-Oxotetradecanoyl-[acp] + CO2 + Acyl-carrier protein (R04726, EC 2.3.1.179). Catalysed by 3-oxoacyl-[acyl-carrier-protein] synthase II: fabF.
(22) 3-Oxotetradecanoyl-[acp] => (3R)-3-Hydroxytetradecanoyl-[acyl-carrier protein]. (3R)-3-Hydroxytetradecanoyl-[acyl-carrier protein] + NADP+ <=> 3-Oxotetradecanoyl-[acp] + NADPH + H+ (R04566, EC 1.1.1.100). Catalysed by 3-oxoacyl-[acyl-carrier protein] reductase: FNV33_00480, FNV33_00800, fabG.
(23) (3R)-3-Hydroxytetradecanoyl-[acyl-carrier protein] => trans-Tetradec-2-enoyl-[acp]. (3R)-3-Hydroxytetradecanoyl-[acyl-carrier protein] <=> trans-Tetradec-2-enoyl-[acp] + H2O (R04568, EC 4.2.1.59). Catalysed by 3-hydroxyacyl-[acyl-carrier-protein] dehydratase: fabZ.
(24) trans-Tetradec-2-enoyl-[acp] => Tetradecanoyl-[acp]. Tetradecanoyl-[acp] + NAD+ <=> trans-Tetradec-2-enoyl-[acp] + NADH + H+ (R04966, EC 1.3.1.9). Catalysed by enoyl-[acyl-carrier protein] reductase II: fabK, FNV33_01445.
(25) Tetradecanoyl-[acp] + Malonyl-[acyl-carrier protein] => 3-Oxohexadecanoyl-[acp]. Tetradecanoyl-[acp] + Malonyl-[acyl-carrier protein] <=> 3-Oxohexadecanoyl-[acp] + CO2 + Acyl-carrier protein (R04968, EC 2.3.1.179). Catalysed by 3-oxoacyl-[acyl-carrier-protein] synthase II: fabF.
(26) 3-Oxohexadecanoyl-[acp] => (3R)-3-Hydroxypalmitoyl-[acyl-carrier protein]. (3R)-3-Hydroxypalmitoyl-[acyl-carrier protein] + NADP+ <=> 3-Oxohexadecanoyl-[acp] + NADPH + H+ (R04543, EC 1.1.1.100). Catalysed by 3-oxoacyl-[acyl-carrier protein] reductase: FNV33_00480, FNV33_00800, fabG.
(27) (3R)-3-Hydroxypalmitoyl-[acyl-carrier protein] => trans-Hexadec-2-enoyl-[acp]. (3R)-3-Hydroxypalmitoyl-[acyl-carrier protein] <=> trans-Hexadec-2-enoyl-[acp] + H2O (R04544, EC 4.2.1.59). Catalysed by 3-hydroxyacyl-[acyl-carrier-protein] dehydratase: fabZ.
(28) trans-Hexadec-2-enoyl-[acp] => Hexadecanoyl-[acp]. Hexadecanoyl-[acp] + NAD+ <=> trans-Hexadec-2-enoyl-[acp] + NADH + H+ (R04969, EC 1.3.1.9). Catalysed by enoyl-[acyl-carrier protein] reductase II: fabK, FNV33_01445.

Fatty acid biosynthesis, initiation (module M00082, complete in this genome):
(1) Acetyl-CoA => Malonyl-CoA. ATP + Acetyl-CoA + HCO3- <=> ADP + Orthophosphate + Malonyl-CoA (R00742, EC 6.4.1.2). Catalysed by acetyl-CoA carboxylase, biotin carboxylase subunit: accC (FNV33_01155); acetyl-CoA carboxylase carboxyl transferase subunit alpha: FNV33_01165; acetyl-CoA carboxylase carboxyl transferase subunit beta: FNV33_01160; acetyl-CoA carboxylase biotin carboxyl carrier protein: accB (FNV33_01145).
(2) Malonyl-CoA => Malonyl-[acyl-carrier protein]. Malonyl-CoA + Acyl-carrier protein <=> CoA + Malonyl-[acyl-carrier protein] (R01626, EC 2.3.1.39). Catalysed by [acyl-carrier-protein] S-malonyltransferase: FNV33_01130.
(3) From the substrate of step 1: Acetyl-CoA => Acetyl-[acyl-carrier protein]. Reaction R01624. No gene is listed for this step.
(4) Acetyl-[acyl-carrier protein] + Malonyl-[acyl-carrier protein] => Acetoacetyl-[acp]. Reaction R04355 (fabF), as in step 1 of module M00083.
Alternative to steps 3-4: Acetyl-CoA + Malonyl-[acyl-carrier protein] => Acetoacetyl-[acp]. Acetyl-CoA + Malonyl-[acyl-carrier protein] <=> Acetoacetyl-[acp] + CoA + CO2 (R10707, EC 2.3.1.180). Catalysed by 3-oxoacyl-[acyl-carrier-protein] synthase III: FNV33_01115.

Further reactions:
(S)-3-Hydroxyhexadecanoyl-CoA <=> 3-Oxopalmitoyl-CoA. (S)-3-Hydroxyhexadecanoyl-CoA + NAD+ <=> 3-Oxopalmitoyl-CoA + NADH + H+ (R04737, EC 1.1.1.35). Catalysed by 3-hydroxyacyl-CoA dehydrogenase: FNV33_01405.
3-Oxopalmitoyl-CoA <=> Tetradecanoyl-CoA + Acetyl-CoA. Tetradecanoyl-CoA + Acetyl-CoA <=> CoA + 3-Oxopalmitoyl-CoA (R03991, EC 2.3.1.16). Catalysed by acetyl-CoA acyltransferase: FNV33_01410.
(S)-3-Hydroxytetradecanoyl-CoA <=> 3-Oxotetradecanoyl-CoA. (S)-3-Hydroxytetradecanoyl-CoA + NAD+ <=> 3-Oxotetradecanoyl-CoA + NADH (R04739, EC 1.1.1.35). Catalysed by 3-hydroxyacyl-CoA dehydrogenase: FNV33_01405.
3-Oxotetradecanoyl-CoA <=> Lauroyl-CoA + Acetyl-CoA. Lauroyl-CoA + Acetyl-CoA <=> CoA + 3-Oxotetradecanoyl-CoA (R03858, EC 2.3.1.16). Catalysed by acetyl-CoA acyltransferase: FNV33_01410.
(S)-3-Hydroxydodecanoyl-CoA <=> 3-Oxododecanoyl-CoA. (S)-3-Hydroxydodecanoyl-CoA + NAD+ <=> 3-Oxododecanoyl-CoA + NADH + H+ (R04741, EC 1.1.1.35). Catalysed by 3-hydroxyacyl-CoA dehydrogenase: FNV33_01405.
3-Oxododecanoyl-CoA <=> Decanoyl-CoA + Acetyl-CoA. Decanoyl-CoA + Acetyl-CoA <=> CoA + 3-Oxododecanoyl-CoA (R04742, EC 2.3.1.16). Catalysed by acetyl-CoA acyltransferase: FNV33_01410.
(S)-Hydroxydecanoyl-CoA <=> 3-Oxodecanoyl-CoA. (S)-Hydroxydecanoyl-CoA + NAD+ <=> 3-Oxodecanoyl-CoA + NADH + H+ (R04743, EC 1.1.1.35). Catalysed by 3-hydroxyacyl-CoA dehydrogenase: FNV33_01405.
3-Oxodecanoyl-CoA <=> Octanoyl-CoA + Acetyl-CoA. Octanoyl-CoA + Acetyl-CoA <=> CoA + 3-Oxodecanoyl-CoA (R03778, EC 2.3.1.16). Catalysed by acetyl-CoA acyltransferase: FNV33_01410.
(S)-3-Hydroxyoctanoyl-CoA <=> 3-Oxooctanoyl-CoA. (S)-3-Hydroxyoctanoyl-CoA + NAD+ <=> 3-Oxooctanoyl-CoA + NADH + H+ (R04745, EC 1.1.1.35). Catalysed by 3-hydroxyacyl-CoA dehydrogenase: FNV33_01405.
3-Oxooctanoyl-CoA <=> Hexanoyl-CoA + Acetyl-CoA. Hexanoyl-CoA + Acetyl-CoA <=> CoA + 3-Oxooctanoyl-CoA (R04747, EC 2.3.1.16). Catalysed by acetyl-CoA acyltransferase: FNV33_01410.
(S)-Hydroxyhexanoyl-CoA <=> 3-Oxohexanoyl-CoA. (S)-Hydroxyhexanoyl-CoA + NAD+ <=> 3-Oxohexanoyl-CoA + NADH + H+ (R04748, EC 1.1.1.35). Catalysed by 3-hydroxyacyl-CoA dehydrogenase: FNV33_01405.
3-Oxohexanoyl-CoA <=> Butanoyl-CoA + Acetyl-CoA. Acetyl-CoA + Butanoyl-CoA <=> CoA + 3-Oxohexanoyl-CoA (R01177, EC 2.3.1.16, 2.3.1.9). Catalysed by acetyl-CoA C-acetyltransferase: FNV33_07785; acetyl-CoA acyltransferase: FNV33_01410.
(S)-3-Hydroxybutanoyl-CoA <=> Acetoacetyl-CoA. (S)-3-Hydroxybutanoyl-CoA + NAD+ <=> Acetoacetyl-CoA + NADH + H+ (R01975, EC 1.1.1.35). Catalysed by 3-hydroxyacyl-CoA dehydrogenase: FNV33_01405.
Acetoacetyl-CoA <=> Acetyl-CoA. 2 Acetyl-CoA <=> CoA + Acetoacetyl-CoA (R00238, EC 2.3.1.16, 2.3.1.9). Catalysed by acetyl-CoA C-acetyltransferase: FNV33_07785; acetyl-CoA acyltransferase: FNV33_01410.
Hexadecanoyl-[acp] => 3-Oxostearoyl-[acp]. Hexadecanoyl-[acp] + Malonyl-[acyl-carrier protein] <=> 3-Oxostearoyl-[acp] + Acyl-carrier protein + CO2 (R07762, EC 2.3.1.179). Catalysed by 3-oxoacyl-[acyl-carrier-protein] synthase II: fabF.
3-Oxostearoyl-[acp] => (3R)-3-Hydroxyoctadecanoyl-[acyl-carrier protein]. 3-Oxostearoyl-[acp] + NADPH + H+ <=> (3R)-3-Hydroxyoctadecanoyl-[acyl-carrier protein] + NADP+ (R07763, EC 1.1.1.100). Catalysed by 3-oxoacyl-[acyl-carrier protein] reductase: FNV33_00480, FNV33_00800, fabG.
(3R)-3-Hydroxyoctadecanoyl-[acyl-carrier protein] => (2E)-Octadecenoyl-[acp]. (3R)-3-Hydroxyoctadecanoyl-[acyl-carrier protein] <=> (2E)-Octadecenoyl-[acp] + H2O (R07764, EC 2.3.1.-, 4.2.1.-). Catalysed by 3-hydroxyacyl-[acyl-carrier-protein] dehydratase: fabZ.
(2E)-Octadecenoyl-[acp] => Octadecanoyl-[acyl-carrier protein]. (2E)-Octadecenoyl-[acp] + NADH + H+ <=> Octadecanoyl-[acyl-carrier protein] + NAD+ (R07765, EC 1.3.1.9). Catalysed by enoyl-[acyl-carrier protein] reductase II: fabK, FNV33_01445.

Modules complete in this genome:
Fatty acid biosynthesis, initiation (M00082)
Fatty acid biosynthesis, elongation (M00083)
